Adenosine Nucleotides Degradation (PW686608)

Organism: Schlesneria paludicola DSM 18645
Category: Metabolic
Propagated by homology from PW002091

Summary
The degradation of of adenosine nucleotides starts with AMP reacting with water through a nucleoside monophosphate phosphatase results in the release of phosphate and a adenosine. Adenosine reacts with water and hydrogen ion through an adenosine deaminase resulting in the release of ammonium and a inosine. Inosine reacts with phosphate through a inosine phosphorylase resulting in the release of an alpha-D-ribose-1-phosphate and an hypoxanthine. Hypoxanthine reacts with a water molecule and a NAD molecule through an hypoxanthine hydroxylase resulting in the release of an hydrogen ion, an NADH and a xanthine. Xanthine in turn is degraded by reacting with a water molecule and a NAD through xanthine NAD oxidoreductase resulting in the release of NADH, a hydrogen ion and urate.